A KEGG organism pathway
Organism: Mesorhizobium sp. M9A.F.Ca.ET.002.03.1.2 (Prokaryotes > Bacteria > Alphaproteobacteria > Mesorhizobium)
The steps and any description are KEGG's general ones. This genome's genes are matched to them by orthology.

[Genes]
EJ066_17255: Ku protein [K10979]
EJ066_17260: Ku protein [K10979]
EJ066_27950: Ku protein [K10979]
ligD (EJ066_07515): DNA ligase [K01971; EC 6.5.1.1]

The pathway described above: Non-homologous end-joining - Mesorhizobium sp. M9A.F.Ca.ET.002.03.1.2
KEGG pathway mesm03450
Class: Genetic Information Processing > Replication and repair
